One subsystem of Sphingomonas_sp__MAG_01__testmultiplegenomes_RAST_fbamodel_SEED_model (TheMEMOLab/SalmonMicrobialGenomeAtlas_SMGA), a genome-scale metabolic model of Sphingomonas sp.: 32 reactions and 30 genes.
The model file names no subsystems; reactions are grouped by the subsystem or pathway that their identifiers have in BiGG, VMH, KEGG or MetaCyc, so a group may be only a fragment of its pathway.

reaction | equation | compartment | EC | gene rule | PMID
protoheme ferro lyase protoporphyrin forming | Protoporphyrin + Fe2+ <-> Heme + 2 H+ | cytosol_0 | 4.99.1.1 | Sphingomonas_sp._MAG_01__testmultiplegenomes.RAST.CDS.3495 | -
Uroporphyrinogen I carboxy-lyase | 4 H+ + UroporphyrinogenI -> 4 CO2 + CoproporphyrinogenI | cytosol_0 | 4.1.1.37 | Sphingomonas_sp._MAG_01__testmultiplegenomes.RAST.CDS.2229 | -
S-Adenosyl-L-methionine:precorrin-4 C20-methyltransferase | S-Adenosyl-L-methionine + Precorrin 2 <-> S-Adenosyl-homocysteine + H+ + Precorrin 3A | cytosol_0 | 2.1.1.130 | Sphingomonas_sp._MAG_01__testmultiplegenomes.RAST.CDS.604 | -
Precorrin 5 <=> Precorrin 6X | H2O + S-Adenosyl-L-methionine + Precorrin 5 <-> S-Adenosyl-homocysteine + Acetate + 2 H+ + Precorrin 6A | cytosol_0 | 2.1.1.152 | Sphingomonas_sp._MAG_01__testmultiplegenomes.RAST.CDS.137 | -
S-adenosyl-L-methionine:precorrin-4 C11 methyltransferase | S-Adenosyl-L-methionine + Precorrin 4 <-> S-Adenosyl-homocysteine + H+ + Precorrin 5 | cytosol_0 | 2.1.1.133 | Sphingomonas_sp._MAG_01__testmultiplegenomes.RAST.CDS.6 | -
S-Adenosyl-L-methionine:precorrin-3B C17-methyltransferase | S-Adenosyl-L-methionine + Precorrin 3B <-> S-Adenosyl-homocysteine + 2 H+ + Precorrin 4 | cytosol_0 | 2.1.1.131 | Sphingomonas_sp._MAG_01__testmultiplegenomes.RAST.CDS.603 | -
precorrin-3A,NADH:oxygen oxidoreductase (20-hydroxylating) | NADH + O2 + 2 H+ + Precorrin 3A -> H2O + NAD + Precorrin 3B | cytosol_0 | 1.14.13.83 | Sphingomonas_sp._MAG_01__testmultiplegenomes.RAST.CDS.606 | -
ATP:cob(I)yrinic acid-a,c-diamide Cobeta-adenosyltransferase | ATP + H+ + Cob(I)yrinate diamide -> Triphosphate + Adenosyl cobyrinate diamide | cytosol_0 | 2.5.1.17 | Sphingomonas_sp._MAG_01__testmultiplegenomes.RAST.CDS.815 or Sphingomonas_sp._MAG_01__testmultiplegenomes.RAST.CDS.2310 | -
adenosylcobyric acid synthase (glutamine-hydrolysing) | 4 H2O + 4 ATP + 4 L-Glutamine + Adenosyl cobyrinate diamide -> 4 ADP + 4 Phosphate + 4 L-Glutamate + 4 H+ + Adenosylcobyric acid | cytosol_0 | 6.3.5.10 | Sphingomonas_sp._MAG_01__testmultiplegenomes.RAST.CDS.234 or Sphingomonas_sp._MAG_01__testmultiplegenomes.RAST.CDS.2531 | -
adenosylcobyric acid:(R)-1-aminopropan-2-yl phosphate ligase | ATP + (R)-1-Aminopropan-2-yl phosphate + Adenosylcobyric acid -> ADP + Phosphate + H+ + Adenosyl cobinamide phosphate | cytosol_0 | 6.3.1.10 | Sphingomonas_sp._MAG_01__testmultiplegenomes.RAST.CDS.2306 | -
Adenosyl cobinamide phosphate guanyltransferase | GTP + Adenosyl cobinamide phosphate -> PPi + H+ + Adenosylcobinamide-GDP | cytosol_0 | 2.7.7.62 | Sphingomonas_sp._MAG_01__testmultiplegenomes.RAST.CDS.82 | -
Adenosylcobalamin 5'-phosphate synthase | alpha-Ribazole + Adenosylcobinamide-GDP <-> H+ + GMP + Calomide | cytosol_0 | 2.7.8.26 | Sphingomonas_sp._MAG_01__testmultiplegenomes.RAST.CDS.2533 | -
adenosylcobyric acid:(R)-1-aminopropan-2-ol ligase (ADP-forming) | ATP + 1-Aminopropan-2-ol + Adenosylcobyric acid -> ADP + Phosphate + H+ + Adenosyl cobinamide | cytosol_0 | 6.3.1.10 | Sphingomonas_sp._MAG_01__testmultiplegenomes.RAST.CDS.2306 | -
Adenosyl cobinamide kinase | ATP + Adenosyl cobinamide -> ADP + H+ + Adenosyl cobinamide phosphate | cytosol_0 | 2.7.1.156 | Sphingomonas_sp._MAG_01__testmultiplegenomes.RAST.CDS.82 | -
rxn04413 | GTP + Adenosyl cobinamide -> GDP + H+ + Adenosyl cobinamide phosphate | cytosol_0 | 2.7.1.156 | Sphingomonas_sp._MAG_01__testmultiplegenomes.RAST.CDS.82 | -
5 aminolevulinate hydro lyase adding 5 aminolevulinate and cyclizing porphobilinogen forming | 2 5-Aminolevulinate -> 2 H2O + H+ + Porphobilinogen | cytosol_0 | 4.2.1.24 | Sphingomonas_sp._MAG_01__testmultiplegenomes.RAST.CDS.1404 | -
porphobilinogen 4 2 carboxyethyl 3 carboxymethylpyrrol 2 ylmethyltransferase hydrolysing | H2O + 4 Porphobilinogen -> 4 NH3 + Hydroxymethylbilane | cytosol_0 | 2.5.1.61, 4.3.1.8 | Sphingomonas_sp._MAG_01__testmultiplegenomes.RAST.CDS.3056 | -
Hydroxymethylbilane hydro-lyase(cyclizing) | Hydroxymethylbilane <-> H2O + UroporphyrinogenIII | cytosol_0 | 4.2.1.75 | Sphingomonas_sp._MAG_01__testmultiplegenomes.RAST.CDS.3055 | -
Uroporphyrinogen-III carboxy-lyase | 4 H+ + UroporphyrinogenIII -> 4 CO2 + CoproporphyrinogenIII | cytosol_0 | 4.1.1.37 | Sphingomonas_sp._MAG_01__testmultiplegenomes.RAST.CDS.2229 | -
Coproporphyrinogen:oxygen oxidoreductase(decarboxylating) | O2 + 2 H+ + CoproporphyrinogenIII -> 2 H2O + 2 CO2 + ProtoporphyrinogenIX | cytosol_0 | 1.3.3.3 | Sphingomonas_sp._MAG_01__testmultiplegenomes.RAST.CDS.1515 | -
L-threonine-O-3-phosphate carboxy-lyase | H+ + L-Threonine phosphate -> CO2 + (R)-1-Aminopropan-2-yl phosphate | cytosol_0 | 4.1.1.81 | Sphingomonas_sp._MAG_01__testmultiplegenomes.RAST.CDS.2311 | -
S Adenosyl L methionine 1 precorrin 6Y C5 15 methyltransferase C 12 decarboxylating | 2 S-Adenosyl-L-methionine + Precorrin 6B -> CO2 + 2 S-Adenosyl-homocysteine + 2 H+ + Precorrin 8 | cytosol_0 | 2.1.1.132 | Sphingomonas_sp._MAG_01__testmultiplegenomes.RAST.CDS.8 | -
Precorrin 8X 11,12-methylmutase | 3 H+ + Precorrin 8 <-> Hydrogenobyrinate | cytosol_0 | 5.4.1.2, 5.4.99.61 | Sphingomonas_sp._MAG_01__testmultiplegenomes.RAST.CDS.605 | -
rxn06887 | 2 H2O + 2 ATP + 2 L-Glutamine + Hydrogenobyrinate -> 2 ADP + 2 Phosphate + 2 L-Glutamate + 2 H+ + Hydrogenobyrinate diamide | cytosol_0 | 6.3.5.9 | Sphingomonas_sp._MAG_01__testmultiplegenomes.RAST.CDS.139 | -
hydrogenobyrinic-acid-a,c-diamide:cobalt cobalt-ligase (ADP-forming) | H2O + ATP + Co2+ + Hydrogenobyrinate diamide -> ADP + Phosphate + 2 H+ + Cob(II)yrinate diamide | cytosol_0 | 6.6.1.2 | Sphingomonas_sp._MAG_01__testmultiplegenomes.RAST.CDS.1748 or (Sphingomonas_sp._MAG_01__testmultiplegenomes.RAST.CDS.1111 or Sphingomonas_sp._MAG_01__testmultiplegenomes.RAST.CDS.607) or Sphingomonas_sp._MAG_01__testmultiplegenomes.RAST.CDS.1751 | -
ATP:cobinamide Cobeta-adenosyltransferase | ATP + H+ + Cobinamide -> Triphosphate + Adenosyl cobinamide | cytosol_0 | 2.5.1.17 | Sphingomonas_sp._MAG_01__testmultiplegenomes.RAST.CDS.815 or Sphingomonas_sp._MAG_01__testmultiplegenomes.RAST.CDS.2310 or Sphingomonas_sp._MAG_01__testmultiplegenomes.RAST.CDS.2310 | -
ATP:cob(I)alamin Co-beta-adenosyltransferase | ATP + Cbl -> Calomide + Triphosphate | cytosol_0 | 2.5.1.17 | Sphingomonas_sp._MAG_01__testmultiplegenomes.RAST.CDS.815 or Sphingomonas_sp._MAG_01__testmultiplegenomes.RAST.CDS.2310 | -
Fe(II):oxygen oxidoreductase | O2 + 4 H+ + 4 Fe2+ -> 2 H2O + 4 fe3 | cytosol_0 | 1.16.3.1 | Sphingomonas_sp._MAG_01__testmultiplegenomes.RAST.CDS.2334 | -
Nicotinate nucleotide dimethylbenzimidazole phospho D ribosyltransferase | Nicotinate ribonucleotide + Dimethylbenzimidazole <-> H+ + Niacin + alpha-Ribazole 5'-phosphate | cytosol_0 | 2.4.2.21 | Sphingomonas_sp._MAG_01__testmultiplegenomes.RAST.CDS.2532 or Sphingomonas_sp._MAG_01__testmultiplegenomes.RAST.CDS.235 | -
alpha-ribazole 5-phosphate phosphatase | H2O + alpha-Ribazole 5'-phosphate -> Phosphate + alpha-Ribazole | cytosol_0 | 3.1.3.73 | Sphingomonas_sp._MAG_01__testmultiplegenomes.RAST.CDS.2534 | -
S-Adenosyl-L-methionine:uroporphyrin-III C-methyltransferase | Precorrin 2 + NAD -> NADH + 2 H+ + Sirohydrochlorin | cytosol_0 | 1.3.1.76 | unknown gene | -
S-Adenosyl-L-methionine:uroporphyrin-III C-methyltransferase | Fe2+ + Sirohydrochlorin -> 2 H+ + Siroheme | cytosol_0 | 4.99.1.4 | unknown gene | -

Genes: Sphingomonas_sp._MAG_01__testmultiplegenomes.RAST.CDS.3495, Sphingomonas_sp._MAG_01__testmultiplegenomes.RAST.CDS.137, Sphingomonas_sp._MAG_01__testmultiplegenomes.RAST.CDS.2229, Sphingomonas_sp._MAG_01__testmultiplegenomes.RAST.CDS.2306, Sphingomonas_sp._MAG_01__testmultiplegenomes.RAST.CDS.604, Sphingomonas_sp._MAG_01__testmultiplegenomes.RAST.CDS.3056, Sphingomonas_sp._MAG_01__testmultiplegenomes.RAST.CDS.3055, Sphingomonas_sp._MAG_01__testmultiplegenomes.RAST.CDS.815, Sphingomonas_sp._MAG_01__testmultiplegenomes.RAST.CDS.2310, Sphingomonas_sp._MAG_01__testmultiplegenomes.RAST.CDS.139, Sphingomonas_sp._MAG_01__testmultiplegenomes.RAST.CDS.1404, Sphingomonas_sp._MAG_01__testmultiplegenomes.RAST.CDS.2311, Sphingomonas_sp._MAG_01__testmultiplegenomes.RAST.CDS.82, Sphingomonas_sp._MAG_01__testmultiplegenomes.RAST.CDS.234, Sphingomonas_sp._MAG_01__testmultiplegenomes.RAST.CDS.2531, Sphingomonas_sp._MAG_01__testmultiplegenomes.RAST.CDS.8, Sphingomonas_sp._MAG_01__testmultiplegenomes.RAST.CDS.1748, Sphingomonas_sp._MAG_01__testmultiplegenomes.RAST.CDS.1111, Sphingomonas_sp._MAG_01__testmultiplegenomes.RAST.CDS.607, Sphingomonas_sp._MAG_01__testmultiplegenomes.RAST.CDS.1751, Sphingomonas_sp._MAG_01__testmultiplegenomes.RAST.CDS.6, Sphingomonas_sp._MAG_01__testmultiplegenomes.RAST.CDS.2534, Sphingomonas_sp._MAG_01__testmultiplegenomes.RAST.CDS.1515, Sphingomonas_sp._MAG_01__testmultiplegenomes.RAST.CDS.2533, Sphingomonas_sp._MAG_01__testmultiplegenomes.RAST.CDS.603, Sphingomonas_sp._MAG_01__testmultiplegenomes.RAST.CDS.2334, Sphingomonas_sp._MAG_01__testmultiplegenomes.RAST.CDS.606, Sphingomonas_sp._MAG_01__testmultiplegenomes.RAST.CDS.2532, Sphingomonas_sp._MAG_01__testmultiplegenomes.RAST.CDS.235, Sphingomonas_sp._MAG_01__testmultiplegenomes.RAST.CDS.605

Subsystem: Porphyrin and chlorophyll metabolism